Fusarium_graminearum_carvefungi (JorgeAEP/JorgeEspejel_MasterThesis): Exchange and demand reactions
Organism: Fusarium graminearum
248 reactions.

Boundary reactions, mitochondrion, leaves the system: cardiolipin 1 g (monounsaturated).
Boundary reactions, extracellular, both ways: (1->3)-beta-D-glucan; xylan; (2-hydroxyphenyl)acetate; 8-amino-7-oxononanoic acid zwitterion; adenine; beta-alanine zwitterion; L-argininium; ash 1 g; L-asparagine zwitterion; L-aspartate; cellulose; citrate(3-); CMP(2-); L-cysteine zwitterion; cytidine; 2'-deoxyadenosine; 7,8-diaminononanoate cation; 2'-deoxycytidine; 2'-deoxyinosine; 2'-deoxyuridine; FMN(3-); fumarate(2-); D-gluconate; L-glutamine zwitterion; glycine betaine; glycolate(1-); guanine; L-homoserine zwitterion; hydroquinone; hypoxanthine; indole-3-acetate; inosine; alpha-lactose; L-cysteate(1-); L-lysinium; maltose; methylammonium; NMN(-); L-ornithinium(1+); orotate; phosphonatoenolpyruvate; L-phenylalanine zwitterion; keto-phenylpyruvate; hydrogenphosphate; (R)-pantothenate; pyridoxaminium(1+); pyridoxal; pyridoxine; pyruvate; riboflavin(1-); sphinganine(1+); sphingosine(1+); spermine(4+); succinate(2-); L-tyrosine zwitterion; UMP(2-); Uracil; uridine; 9H-xanthine; xanthosine; hexanoate; (S)-lactate; isocitric acid; (R)-lactate; (9Z)-hexadecenoate; (9Z)-oleate; behenate; arachidate; dodecanoate; palmitate; (9Z)-myristoleate; stearate; (9Z,12Z)-linoleate; tetradecanoate; (9Z,12Z,15Z)-alpha-linolenate; biotinate; L-methionine zwitterion; torulene; S-adenosyl-4-methylthio-2-oxobutanoate; 9xi-episterol; lanosterol; ergosterol ester; episterol ester; lanosterol ester; siroheme(8-); lycopene; octanoate; folate(2-); neurosporaxanthin; 2,5-furandimethanol; pseudouridine; 3-methyl-2-butenal; guaiacol; D-alanine zwitterion; 4-vinylguaiacol; phytosphingosine(1+); putrescine; oxaloacetate(2-); sphingomyelin 26; sphingomyelin 24; ceramide D (C24); ceramide D (C26); meso-butane-2,3-diol; 2,3-dihydroxybenzoate; salicyl alcohol; 2-oxobutanoate; 3,4-dimethoxy cinnamic acid; 3-carboxy-3-hydroxy-4-methylpentanoate; 3-hydroxybenzoate; (S)-3-methyl-2-oxopentanoate; 3-methylthiopropanal; 4-ammoniobutanal; 4-aminobutanoate; 4-aminobenzoate; 4-hydroxybenzoate; (4-hydroxyphenyl)acetaldehyde; 5S,8R-DiHODE; 5-amino-4-oxopentanoate; L-arabinitol; acetaldehyde; acetamide; N-acetyl-D-glucosamine; acetate; (R)-acetoin; gamma-Amino-gamma-cyanobutanoate; alpha-D-galactosyl-(1->3)-1D-myo-inositol; 2-oxoglutarate; L-alanine zwitterion; hexadecane; urea-1-carboxylate; allantoin; allantoate; S-adenosyl-L-methionine zwitterion; alpha-aminopropionitrile; arbutin; betaine aldehyde; 3-beta-D-galactosyl-sn-glycerol; (R,R)-butane-2,3-diol; Catechol; Chitin monomer; cholesterol ester; cholesterol; L-citrulline zwitterion; carbon dioxide; L-cystathionine dizwitterion; dihydroxyacetone; N,N-dimethylethanolamine; N,N-dimethylglycine zwitterion; dTMP(2-); dTTP(4-).
Boundary reactions, extracellular, both ways: epimelibiose; ethylene glycol; ethanol; iron(2+); formate; formamide; D-fructose; D-galactopyranose; D-glucosamine(1+); glycolaldehyde; alpha-D-glucose; D-glucopyranuronate; L-glutamate; glyoxylate; Glycogen C6H10O5; D-glycerate; glycerol; glycine zwitterion; oxidized glutathione; reduced glutathione; water; homogentisate; 5-hydroxymethylfurfural; D-ribulose; indole-3-acetamide; indol-3-ylacetaldehyde; L-iditol; L-isoleucine zwitterion; 3-(indol-3-yl)pyruvate; myo-inositol; itaconate(2-); kynurenate; L-leucine zwitterion; maltotriose; D-mannose; melibiitol; methanol; N-methylethanolamine; methionol; (S)-methylmalonate semialdehyde; D-mannitol; nicotinate; nitrite; ammonium; nitrate; dioxygen; 5-oxo-L-prolinate; phenylacetaldehyde; 2-phenylacetamide; adenosine 3',5'-bismonophosphate(4-); cellobiose; (S)-3-hydroxyisobutyrate; tetrahydropteroyltri-L-glutamate(4-); Phenol; picolinic acid; propionate; L-proline zwitterion; (-)-quinate; D-ribitol; L-rhamnonate; D-ribose; L-rhamnose; N-ribosylnicotinamide; salicin; sarcosine zwitterion; D-sorbitol; L-serine zwitterion; sulfite; geranylgeranyl diphosphate(3-); L-sorbopyranose; sucrose; succinicate semialdehyde(1-); taurine zwitterion; H+; thiamine(1+); L-threonine zwitterion; alpha,alpha-trehalose; Urate C5H4N4O3; Urea; L-valine zwitterion; vanillate; vinylbenzene; vinylcatechol; D-xylose; xylitol; L-xylulose; zymosterol; 6-phosphonatooxy-D-gluconate; choline phosphate(1-); alpha-D-glucose 6-phosphate(2-); alpha-D-mannose 6-phosphate(2-); diphosphate(3-); hexadecanal; N-acetyl-L-glutamate(2-); trans-4-coumarate(1-).
Boundary reactions, cytosol, leaves the system: ash 1 g; biomass 1 gDCW.